A KEGG organism pathway
Organism: Comamonas sediminis (Prokaryotes > Bacteria > Betaproteobacteria > Comamonas)
Derived from the reference map by orthology, which does not show that the pathway is active here.

Reaction sequence 1
Step 1: Sulfate => Adenylyl sulfate. ATP + Sulfate <=> Diphosphate + Adenylyl sulfate (R00529, EC 2.7.7.4). Catalysed by sulfate adenylyltransferase subunit 1: ACQYWY_04165; sulfate adenylyltransferase subunit 2: cysD (ACQYWY_04160).
Step 2: Adenylyl sulfate => 3'-Phosphoadenylyl sulfate. ATP + Adenylyl sulfate <=> ADP + 3'-Phosphoadenylyl sulfate (R00509, EC 2.7.1.25). Catalysed by adenylylsulfate kinase: cysC (ACQYWY_14705).
Step 3: 3'-Phosphoadenylyl sulfate => Sulfite. Thioredoxin + 3'-Phosphoadenylyl sulfate <=> Thioredoxin disulfide + Sulfite + Adenosine 3',5'-bisphosphate (R02021, EC 1.8.4.8). Catalysed by phosphoadenosine phosphosulfate reductase: ACQYWY_04155.
Step 4: Sulfite => Hydrogen sulfide. Hydrogen sulfide + 3 NADP+ + 3 H2O <=> Sulfite + 3 NADPH + 3 H+ (R00858, EC 1.8.1.2). Catalysed by sulfite reductase (NADPH) flavoprotein alpha-component: ACQYWY_06200, ACQYWY_09630; sulfite reductase (NADPH) hemoprotein beta-component: ACQYWY_04145.

Further reactions
Thiosulfate => Tetrathionate. 2 Thiosulfate + 2 Ferricytochrome c <=> Tetrathionate + 2 Ferrocytochrome c (R00029, EC 1.8.2.2). Catalysed by thiosulfate dehydrogenase: ACQYWY_17190.
Hydrogen sulfide => L-Cysteine. O-Acetyl-L-serine + Hydrogen sulfide <=> L-Cysteine + Acetate (R00897, EC 2.5.1.47). Catalysed by cysteine synthase: ACQYWY_23060.

Name of this pathway: Sulfur cycle - Comamonas sediminis
KEGG pathway csen01320
Class: Pathway map

Modules complete in this genome
Cysteine biosynthesis, serine => cysteine (M00021)
Assimilatory sulfate reduction, sulfate => H2S (M00176)
